Metabolic pathways - Vescimonas fastidiosa (part 1 of 3)
KEGG pathway vfa01100
Organism: Vescimonas fastidiosa (Prokaryotes > Bacteria > Clostridia > Vescimonas)
Derived from the reference map by orthology, which does not show that the pathway is active here.
Class: Pathway map

## Threonine biosynthesis, aspartate => homoserine => threonine (module M00018, complete in this genome)
Step 1: L-Aspartate <=> 4-Phospho-L-aspartate. ATP + L-Aspartate <=> ADP + 4-Phospho-L-aspartate (R00480, EC 2.7.2.4). Catalysed by aspartate kinase: lysC (MM35RIKEN_13690).
Step 2: 4-Phospho-L-aspartate <=> L-Aspartate 4-semialdehyde. L-Aspartate 4-semialdehyde + Orthophosphate + NADP+ <=> 4-Phospho-L-aspartate + NADPH + H+ (R02291, EC 1.2.1.11). Catalysed by aspartate-semialdehyde dehydrogenase: MM35RIKEN_13680.
Step 3: L-Aspartate 4-semialdehyde <=> L-Homoserine. L-Homoserine + NAD+ <=> L-Aspartate 4-semialdehyde + NADH + H+ (R01773, EC 1.1.1.3). Catalysed by homoserine dehydrogenase: MM35RIKEN_13810. Alternatively: L-Homoserine + NADP+ <=> L-Aspartate 4-semialdehyde + NADPH + H+ (R01775, EC 1.1.1.3). Catalysed by homoserine dehydrogenase: MM35RIKEN_13810.
Step 4: L-Homoserine <=> O-Phospho-L-homoserine. ATP + L-Homoserine <=> ADP + O-Phospho-L-homoserine (R01771, EC 2.7.1.39). Catalysed by homoserine kinase: thrB (MM35RIKEN_13710).
Step 5: O-Phospho-L-homoserine <=> L-Threonine. O-Phospho-L-homoserine + H2O <=> L-Threonine + Orthophosphate (R01466, EC 4.2.3.1). Catalysed by threonine synthase: MM35RIKEN_09770, thrC (MM35RIKEN_13700).

## C1-unit interconversion, prokaryotes (module M00140, complete in this genome)
Step 1: Tetrahydrofolate <=> 5,10-Methylenetetrahydrofolate. 5,10-Methylenetetrahydrofolate + Glycine + H2O <=> Tetrahydrofolate + L-Serine (R00945, EC 2.1.2.1). Catalysed by glycine hydroxymethyltransferase: glyA (MM35RIKEN_12460).
Step 2: 5,10-Methylenetetrahydrofolate <=> 5,10-Methenyltetrahydrofolate. 5,10-Methylenetetrahydrofolate + NADP+ <=> 5,10-Methenyltetrahydrofolate + NADPH (R01220, EC 1.5.1.5). Catalysed by methylenetetrahydrofolate dehydrogenase (NADP+) / methenyltetrahydrofolate cyclohydrolase: folD (MM35RIKEN_01510).
Step 3: 5,10-Methenyltetrahydrofolate <=> 10-Formyltetrahydrofolate. 5,10-Methenyltetrahydrofolate + H2O <=> 10-Formyltetrahydrofolate + H+ (R01655, EC 3.5.4.9). Catalysed by methylenetetrahydrofolate dehydrogenase (NADP+) / methenyltetrahydrofolate cyclohydrolase: folD.
Step 4: 10-Formyltetrahydrofolate <=> Tetrahydrofolate. Tetrahydrofolate + Formate + ATP <=> ADP + Orthophosphate + 10-Formyltetrahydrofolate (R00943, EC 6.3.4.3). Catalysed by formate--tetrahydrofolate ligase: MM35RIKEN_01520.

## Pyruvate oxidation, pyruvate => acetyl-CoA (module M00307, complete in this genome)
Step 1: Pyruvate + Thiamin diphosphate => 2-(alpha-Hydroxyethyl)thiamine diphosphate. Reaction R00014. No gene is listed for this step.
Step 2: 2-(alpha-Hydroxyethyl)thiamine diphosphate + Enzyme N6-(lipoyl)lysine => [Dihydrolipoyllysine-residue acetyltransferase] S-acetyldihydrolipoyllysine + Thiamin diphosphate. Reaction R03270. No gene is listed for this step.
Step 3: [Dihydrolipoyllysine-residue acetyltransferase] S-acetyldihydrolipoyllysine => Acetyl-CoA + Enzyme N6-(dihydrolipoyl)lysine. Acetyl-CoA + Enzyme N6-(dihydrolipoyl)lysine <=> CoA + [Dihydrolipoyllysine-residue acetyltransferase] S-acetyldihydrolipoyllysine (R02569, EC 2.3.1.12). Catalysed by pyruvate dehydrogenase E2 component (dihydrolipoyllysine-residue acetyltransferase): pdhC (MM35RIKEN_16180).
  Alternative to steps 1-3: Pyruvate <=> Acetyl-CoA. Pyruvate + CoA + NAD+ <=> Acetyl-CoA + CO2 + NADH + H+ (R00209, EC 1.2.1.104). Catalysed by dihydrolipoyl dehydrogenase: acoL (MM35RIKEN_16170), lpdA (MM35RIKEN_17990); pyruvate dehydrogenase E2 component (dihydrolipoyllysine-residue acetyltransferase): pdhC. Alternatively: 2 Reduced ferredoxin + Acetyl-CoA + CO2 + 2 H+ <=> 2 Oxidized ferredoxin + Pyruvate + CoA (R01196, EC 1.2.7.1, 1.2.7.11). Catalysed by 2-oxoglutarate/2-oxoacid ferredoxin oxidoreductase subunit alpha: MM35RIKEN_06370; 2-oxoglutarate/2-oxoacid ferredoxin oxidoreductase subunit beta: MM35RIKEN_06360; pyruvate-ferredoxin/flavodoxin oxidoreductase: nifJ1 (MM35RIKEN_06680), nifJ2 (MM35RIKEN_12850), MM35RIKEN_18150. Alternatively: Pyruvate + CoA + Oxidized flavodoxin <=> Acetyl-CoA + CO2 + Reduced flavodoxin (R10866, EC 1.2.8.1). Catalysed by pyruvate-ferredoxin/flavodoxin oxidoreductase: nifJ1, nifJ2, MM35RIKEN_18150.
Step 4: Enzyme N6-(dihydrolipoyl)lysine <=> Enzyme N6-(lipoyl)lysine. Enzyme N6-(dihydrolipoyl)lysine + NAD+ <=> Enzyme N6-(lipoyl)lysine + NADH + H+ (R07618, EC 1.8.1.4). Catalysed by dihydrolipoyl dehydrogenase: acoL, lpdA.

## Thiamine salvage pathway, HMP/HET => TMP (module M00899, complete in this genome)
Step 1: 5-(2-Hydroxyethyl)-4-methylthiazole <=> 4-Methyl-5-(2-phosphooxyethyl)thiazole. ATP + 5-(2-Hydroxyethyl)-4-methylthiazole <=> ADP + 4-Methyl-5-(2-phosphooxyethyl)thiazole (R04448, EC 2.7.1.50). Catalysed by hydroxyethylthiazole kinase: thiM2 (MM35RIKEN_03190).
Step 2: New starting compound: 4-Amino-5-hydroxymethyl-2-methylpyrimidine <=> 4-Amino-2-methyl-5-(phosphooxymethyl)pyrimidine. ATP + 4-Amino-5-hydroxymethyl-2-methylpyrimidine <=> ADP + 4-Amino-2-methyl-5-(phosphooxymethyl)pyrimidine (R03471, EC 2.7.1.49). Catalysed by hydroxymethylpyrimidine/phosphomethylpyrimidine kinase: thiK (MM35RIKEN_03170).
Step 3: 4-Amino-2-methyl-5-(phosphooxymethyl)pyrimidine <=> 4-Amino-5-hydroxymethyl-2-methylpyrimidine diphosphate. ATP + 4-Amino-2-methyl-5-(phosphooxymethyl)pyrimidine <=> ADP + 4-Amino-5-hydroxymethyl-2-methylpyrimidine diphosphate (R04509, EC 2.7.4.7). Catalysed by hydroxymethylpyrimidine/phosphomethylpyrimidine kinase: thiK.
Step 4: 4-Amino-5-hydroxymethyl-2-methylpyrimidine diphosphate + 4-Methyl-5-(2-phosphooxyethyl)thiazole <=> Thiamin monophosphate. 4-Amino-5-hydroxymethyl-2-methylpyrimidine diphosphate + 4-Methyl-5-(2-phosphooxyethyl)thiazole <=> Diphosphate + Thiamin monophosphate (R03223, EC 2.5.1.3). Catalysed by thiamine-phosphate pyrophosphorylase: thiE2 (MM35RIKEN_03180).

## Proline biosynthesis, glutamate => proline (module M00015, complete in this genome)
Step 1: L-Glutamate <=> L-Glutamyl 5-phosphate. ATP + L-Glutamate <=> ADP + L-Glutamyl 5-phosphate (R00239, EC 2.7.2.11). Catalysed by glutamate 5-kinase: proB (MM35RIKEN_01100).
Step 2: L-Glutamyl 5-phosphate <=> L-Glutamate 5-semialdehyde. L-Glutamate 5-semialdehyde + Orthophosphate + NADP+ <=> L-Glutamyl 5-phosphate + NADPH + H+ (R03313, EC 1.2.1.41). Catalysed by glutamate-5-semialdehyde dehydrogenase: proA (MM35RIKEN_01090).
Step 3: L-Glutamate 5-semialdehyde <=> (S)-1-Pyrroline-5-carboxylate. L-Glutamate 5-semialdehyde <=> (S)-1-Pyrroline-5-carboxylate + H2O (R03314). Non-enzymatic.
Step 4: (S)-1-Pyrroline-5-carboxylate <=> L-Proline. L-Proline + NADP+ <=> (S)-1-Pyrroline-5-carboxylate + NADPH + H+ (R01251, EC 1.5.1.2). Catalysed by pyrroline-5-carboxylate reductase: proC (MM35RIKEN_07630).

## Glycogen biosynthesis, glucose-1P => glycogen/starch (module M00854, complete in this genome)
Step 1: D-Glucose 1-phosphate <=> UDP-glucose. Reaction R00289. No gene is listed for this step.
Step 2: UDP-glucose <=> Amylose. Reaction R00292. No gene is listed for this step.
Step 3: From the substrate of step 1: D-Glucose 1-phosphate <=> ADP-glucose. ATP + D-Glucose 1-phosphate <=> Diphosphate + ADP-glucose (R00948, EC 2.7.7.27). Catalysed by glucose-1-phosphate adenylyltransferase: MM35RIKEN_10990, glgC (MM35RIKEN_11000).
Step 4: ADP-glucose <=> Amylose. ADP-glucose + Amylose <=> ADP + Amylose (R02421, EC 2.4.1.21). Catalysed by starch synthase: glgA (MM35RIKEN_10980).
Step 5: Amylose <=> Starch (R02110, EC 2.4.1.18). Catalysed by 1,4-alpha-glucan branching enzyme: glgB (MM35RIKEN_11010).

## Cysteine biosynthesis, serine => cysteine (module M00021, complete in this genome)
Step 1: L-Serine <=> O-Acetyl-L-serine. L-Serine + Acetyl-CoA <=> O-Acetyl-L-serine + CoA (R00586, EC 2.3.1.30). Catalysed by serine O-acetyltransferase: MM35RIKEN_13550.
Step 2: O-Acetyl-L-serine + Hydrogen sulfide <=> L-Cysteine. O-Acetyl-L-serine + Hydrogen sulfide <=> L-Cysteine + Acetate (R00897, EC 2.5.1.47). Catalysed by cysteine synthase: cysK (MM35RIKEN_00340).

## Reductive pentose phosphate cycle (Calvin cycle) (module M00165, partly present)
Step 1: CO2 + D-Ribulose 1,5-bisphosphate <=> 3-Phospho-D-glycerate. Reaction R00024. No gene is listed for this step.
Step 2: 3-Phospho-D-glycerate <=> 3-Phospho-D-glyceroyl phosphate. ATP + 3-Phospho-D-glycerate <=> ADP + 3-Phospho-D-glyceroyl phosphate (R01512, EC 2.7.2.3). Catalysed by phosphoglycerate kinase: pgk (MM35RIKEN_13590).
Step 3: 3-Phospho-D-glyceroyl phosphate <=> D-Glyceraldehyde 3-phosphate. D-Glyceraldehyde 3-phosphate + Orthophosphate + NAD+ <=> 3-Phospho-D-glyceroyl phosphate + NADH + H+ (R01061, EC 1.2.1.12). Catalysed by glyceraldehyde 3-phosphate dehydrogenase (phosphorylating): gapA (MM35RIKEN_19520), MM35RIKEN_21930.
Step 4: D-Glyceraldehyde 3-phosphate <=> Glycerone phosphate (R01015, EC 5.3.1.1). Catalysed by triosephosphate isomerase (TIM): tpiA (MM35RIKEN_13580).
Step 5: D-Glyceraldehyde 3-phosphate + Glycerone phosphate <=> D-Fructose 1,6-bisphosphate. D-Fructose 1,6-bisphosphate <=> Glycerone phosphate + D-Glyceraldehyde 3-phosphate (R01068, EC 4.1.2.13). Catalysed by fructose-bisphosphate aldolase, class II: fba (MM35RIKEN_06420).
Step 6: D-Fructose 1,6-bisphosphate <=> D-Fructose 6-phosphate. Reaction R00762. No gene is listed for this step.
Step 7: D-Fructose 6-phosphate + D-Glyceraldehyde 3-phosphate <=> D-Erythrose 4-phosphate + D-Xylulose 5-phosphate (R01067, EC 2.2.1.1). Catalysed by transketolase: MM35RIKEN_06180, MM35RIKEN_06190.
Step 8: D-Erythrose 4-phosphate + Glycerone phosphate <=> Sedoheptulose 1,7-bisphosphate. Sedoheptulose 1,7-bisphosphate <=> Glycerone phosphate + D-Erythrose 4-phosphate (R01829, EC 4.1.2.13). Catalysed by fructose-bisphosphate aldolase, class II: fba.
Step 9: From the product of step 7: D-Erythrose 4-phosphate + D-Fructose 6-phosphate <=> Sedoheptulose 7-phosphate + D-Glyceraldehyde 3-phosphate. Reaction R08575. No gene is listed for this step.
Step 10: From the product of step 8: Sedoheptulose 1,7-bisphosphate <=> Sedoheptulose 7-phosphate. Reaction R01845. No gene is listed for this step.
Step 11: Sedoheptulose 7-phosphate + D-Glyceraldehyde 3-phosphate <=> D-Ribose 5-phosphate + D-Xylulose 5-phosphate (R01641, EC 2.2.1.1). Catalysed by transketolase: MM35RIKEN_06180, MM35RIKEN_06190.
Step 12: D-Ribose 5-phosphate <=> D-Ribulose 5-phosphate (R01056, EC 5.3.1.6). Catalysed by ribose 5-phosphate isomerase B: rpiB2 (MM35RIKEN_14970).
Step 13: From the product of step 11: D-Xylulose 5-phosphate <=> D-Ribulose 5-phosphate. D-Ribulose 5-phosphate <=> D-Xylulose 5-phosphate (R01529, EC 5.1.3.1). Catalysed by ribulose-phosphate 3-epimerase: rpe (MM35RIKEN_10870).
Step 14: D-Ribulose 5-phosphate <=> D-Ribulose 1,5-bisphosphate. Reaction R01523. No gene is listed for this step.

## Glycolysis (Embden-Meyerhof pathway), glucose => pyruvate (module M00001, partly present)
Step 1: alpha-D-Glucose <=> alpha-D-Glucose 6-phosphate. ATP + alpha-D-Glucose <=> ADP + alpha-D-Glucose 6-phosphate (R01786, EC 2.7.1.2). Catalysed by glucokinase: MM35RIKEN_05800, MM35RIKEN_17090.
Step 2: alpha-D-Glucose 6-phosphate <=> D-Fructose 6-phosphate (R13199, EC 5.3.1.9). Catalysed by glucose-6-phosphate isomerase: pgi (MM35RIKEN_19810).
Step 3: D-Fructose 6-phosphate <=> D-Fructose 1,6-bisphosphate. ATP + D-Fructose 6-phosphate <=> ADP + D-Fructose 1,6-bisphosphate (R00756, EC 2.7.1.11). Catalysed by 6-phosphofructokinase 1: pfkA (MM35RIKEN_10430); ATP-dependent phosphofructokinase / diphosphate-dependent phosphofructokinase: pfp (MM35RIKEN_06430).
Step 4: D-Fructose 1,6-bisphosphate <=> Glycerone phosphate + D-Glyceraldehyde 3-phosphate. Reaction R01068 (fba), as in step 5 of module M00165.
Step 5: Glycerone phosphate <=> D-Glyceraldehyde 3-phosphate. Reaction R01015 (tpiA), as in step 4 of module M00165.
Step 6: D-Glyceraldehyde 3-phosphate <=> 3-Phospho-D-glyceroyl phosphate. Reaction R01061 (gapA, MM35RIKEN_21930), as in step 3 of module M00165.
Step 7: 3-Phospho-D-glyceroyl phosphate <=> 3-Phospho-D-glycerate. Reaction R01512 (pgk), as in step 2 of module M00165.
Step 8: 3-Phospho-D-glycerate <=> 2-Phospho-D-glycerate. 2-Phospho-D-glycerate <=> 3-Phospho-D-glycerate (R01518, EC 5.4.2.12). Catalysed by 2,3-bisphosphoglycerate-independent phosphoglycerate mutase: gpmI (MM35RIKEN_13570).
Step 9: 2-Phospho-D-glycerate <=> Phosphoenolpyruvate. Reaction R00658. No gene is listed for this step.
Step 10: Phosphoenolpyruvate <=> Pyruvate. Reaction R00200. No gene is listed for this step.

## C5 isoprenoid biosynthesis, non-mevalonate pathway (module M00096, partly present)
Step 1: D-Glyceraldehyde 3-phosphate + Pyruvate <=> 1-Deoxy-D-xylulose 5-phosphate. Pyruvate + D-Glyceraldehyde 3-phosphate <=> 1-Deoxy-D-xylulose 5-phosphate + CO2 (R05636, EC 2.2.1.7). Catalysed by 1-deoxy-D-xylulose-5-phosphate synthase: dxs (MM35RIKEN_06060).
Step 2: 1-Deoxy-D-xylulose 5-phosphate <=> 2-C-Methyl-D-erythritol 4-phosphate. 2-C-Methyl-D-erythritol 4-phosphate + NADP+ <=> 1-Deoxy-D-xylulose 5-phosphate + NADPH + H+ (R05688, EC 1.1.1.267). Catalysed by 1-deoxy-D-xylulose-5-phosphate reductoisomerase: dxr (MM35RIKEN_02060).
Step 3: 2-C-Methyl-D-erythritol 4-phosphate <=> 4-(Cytidine 5'-diphospho)-2-C-methyl-D-erythritol. 2-C-Methyl-D-erythritol 4-phosphate + CTP <=> 4-(Cytidine 5'-diphospho)-2-C-methyl-D-erythritol + Diphosphate (R05633, EC 2.7.7.60). Catalysed by 2-C-methyl-D-erythritol 4-phosphate cytidylyltransferase: ispD (MM35RIKEN_10370).
Step 4: 4-(Cytidine 5'-diphospho)-2-C-methyl-D-erythritol <=> 2-Phospho-4-(cytidine 5'-diphospho)-2-C-methyl-D-erythritol. 4-(Cytidine 5'-diphospho)-2-C-methyl-D-erythritol + ATP <=> 2-Phospho-4-(cytidine 5'-diphospho)-2-C-methyl-D-erythritol + ADP (R05634, EC 2.7.1.148). Catalysed by 4-diphosphocytidyl-2-C-methyl-D-erythritol kinase: ispE (MM35RIKEN_05550).
Step 5: 2-Phospho-4-(cytidine 5'-diphospho)-2-C-methyl-D-erythritol <=> 2-C-Methyl-D-erythritol 2,4-cyclodiphosphate. 2-Phospho-4-(cytidine 5'-diphospho)-2-C-methyl-D-erythritol <=> 2-C-Methyl-D-erythritol 2,4-cyclodiphosphate + CMP (R05637, EC 4.6.1.12). Catalysed by 2-C-methyl-D-erythritol 2,4-cyclodiphosphate synthase: ispF (MM35RIKEN_10360).
Step 6: 2-C-Methyl-D-erythritol 2,4-cyclodiphosphate <=> 1-Hydroxy-2-methyl-2-butenyl 4-diphosphate. 2-C-Methyl-D-erythritol 2,4-cyclodiphosphate + 2 Reduced ferredoxin <=> 1-Hydroxy-2-methyl-2-butenyl 4-diphosphate + H2O + 2 Oxidized ferredoxin (R08689, EC 1.17.7.1). Catalysed by (E)-4-hydroxy-3-methylbut-2-enyl-diphosphate synthase: ispG (MM35RIKEN_02080). Alternatively: 1-Hydroxy-2-methyl-2-butenyl 4-diphosphate + H2O + Oxidized flavodoxin <=> 2-C-Methyl-D-erythritol 2,4-cyclodiphosphate + Reduced flavodoxin (R10859, EC 1.17.7.3). Catalysed by (E)-4-hydroxy-3-methylbut-2-enyl-diphosphate synthase: ispG.
Step 7: 1-Hydroxy-2-methyl-2-butenyl 4-diphosphate <=> Isopentenyl diphosphate. Reaction R05884. No gene is listed for this step.
Step 8: Isopentenyl diphosphate <=> Dimethylallyl diphosphate. Reaction R01123. No gene is listed for this step.

## Cobalamin biosynthesis, cobyrinate a,c-diamide => cobalamin (module M00122, partly present)
Step 1: Cob(II)yrinate a,c diamide <=> Adenosyl cobyrinate a,c diamide. 2 ATP + 2 Cob(II)yrinate a,c diamide + [Reduced NADPH---hemoprotein reductase] <=> 2 Triphosphate + 2 Adenosyl cobyrinate a,c diamide + [Oxidized NADPH---hemoprotein reductase] (R12184, EC 2.5.1.17). Catalysed by cob(I)alamin adenosyltransferase: MM35RIKEN_07310.
Step 2: Adenosyl cobyrinate a,c diamide <=> Adenosyl cobyrinate hexaamide. Reaction R05225. No gene is listed for this step.
Step 3: Adenosyl cobyrinate hexaamide <=> Adenosyl cobinamide. Reaction R07302. No gene is listed for this step.
Step 4: Adenosyl cobinamide <=> Adenosyl cobinamide phosphate. Adenosyl cobinamide + ATP <=> Adenosyl cobinamide phosphate + ADP (R05221, EC 2.7.1.156). Catalysed by adenosylcobinamide kinase / adenosylcobinamide-phosphate guanylyltransferase: MM35RIKEN_19320. Alternatively: Adenosyl cobinamide + GTP <=> Adenosyl cobinamide phosphate + GDP (R06558, EC 2.7.1.156). Catalysed by adenosylcobinamide kinase / adenosylcobinamide-phosphate guanylyltransferase: MM35RIKEN_19320.
Step 5: Adenosyl cobinamide phosphate <=> Adenosine-GDP-cobinamide. Adenosyl cobinamide phosphate + GTP <=> Adenosine-GDP-cobinamide + Diphosphate (R05222, EC 2.7.7.62). Catalysed by adenosylcobinamide kinase / adenosylcobinamide-phosphate guanylyltransferase: MM35RIKEN_19320.
Step 6: New starting compound: Dimethylbenzimidazole <=> N1-(5-Phospho-alpha-D-ribosyl)-5,6-dimethylbenzimidazole. Nicotinate D-ribonucleotide + Dimethylbenzimidazole <=> Nicotinate + N1-(5-Phospho-alpha-D-ribosyl)-5,6-dimethylbenzimidazole + H+ (R04148, EC 2.4.2.21). Catalysed by nicotinate-nucleotide--dimethylbenzimidazole phosphoribosyltransferase: cobT (MM35RIKEN_19310).
Step 7: N1-(5-Phospho-alpha-D-ribosyl)-5,6-dimethylbenzimidazole <=> alpha-Ribazole. Reaction R04594. No gene is listed for this step.
Step 8: Adenosine-GDP-cobinamide + alpha-Ribazole <=> Cobamide coenzyme. Cobamide coenzyme + GMP <=> Adenosine-GDP-cobinamide + alpha-Ribazole (R05223, EC 2.7.8.26). Catalysed by adenosylcobinamide-GDP ribazoletransferase: MM35RIKEN_19330.

## UDP-MurNAc biosynthesis, Fru-6P => UDP-MurNAc (module M00995, partly present)
Step 1: D-Fructose 6-phosphate <=> D-Glucosamine 6-phosphate. L-Glutamine + D-Fructose 6-phosphate <=> L-Glutamate + D-Glucosamine 6-phosphate (R00768, EC 2.6.1.16). Catalysed by glutamine---fructose-6-phosphate transaminase (isomerizing): glmS (MM35RIKEN_01670).
Step 2: D-Glucosamine 6-phosphate <=> alpha-D-Glucosamine 1-phosphate. alpha-D-Glucosamine 1-phosphate <=> D-Glucosamine 6-phosphate (R02060, EC 5.4.2.10). Catalysed by phosphoglucosamine mutase: glmM (MM35RIKEN_06530).
Step 3: alpha-D-Glucosamine 1-phosphate <=> N-Acetyl-alpha-D-glucosamine 1-phosphate. Acetyl-CoA + alpha-D-Glucosamine 1-phosphate <=> CoA + N-Acetyl-alpha-D-glucosamine 1-phosphate (R05332, EC 2.3.1.157). Catalysed by glucosamine-1-phosphate N-acetyltransferase: MM35RIKEN_21300.
Step 4: N-Acetyl-alpha-D-glucosamine 1-phosphate <=> UDP-N-acetyl-alpha-D-glucosamine. Reaction R00416. No gene is listed for this step.
Step 5: UDP-N-acetyl-alpha-D-glucosamine <=> UDP-N-acetyl-3-(1-carboxyvinyl)-D-glucosamine. Phosphoenolpyruvate + UDP-N-acetyl-alpha-D-glucosamine <=> UDP-N-acetyl-3-(1-carboxyvinyl)-D-glucosamine + Orthophosphate (R00660, EC 2.5.1.7). Catalysed by UDP-N-acetylglucosamine 1-carboxyvinyltransferase: murAB (MM35RIKEN_00460), murA (MM35RIKEN_01050).
Step 6: UDP-N-acetyl-3-(1-carboxyvinyl)-D-glucosamine <=> UDP-N-acetylmuramate. UDP-N-acetylmuramate + NAD+ <=> UDP-N-acetyl-3-(1-carboxyvinyl)-D-glucosamine + NADH + H+ (R03191, EC 1.3.1.98). Catalysed by UDP-N-acetylmuramate dehydrogenase: murB (MM35RIKEN_05810). Alternatively: UDP-N-acetylmuramate + NADP+ <=> UDP-N-acetyl-3-(1-carboxyvinyl)-D-glucosamine + NADPH + H+ (R03192, EC 1.3.1.98). Catalysed by UDP-N-acetylmuramate dehydrogenase: murB.

## Shikimate pathway, phosphoenolpyruvate + erythrose-4P => chorismate (module M00022, partly present)
Step 1: Phosphoenolpyruvate + D-Erythrose 4-phosphate <=> 2-Dehydro-3-deoxy-D-arabino-heptonate 7-phosphate. Phosphoenolpyruvate + D-Erythrose 4-phosphate + H2O <=> 2-Dehydro-3-deoxy-D-arabino-heptonate 7-phosphate + Orthophosphate (R01826, EC 2.5.1.54). Catalysed by 3-deoxy-7-phosphoheptulonate synthase: MM35RIKEN_14070.
Step 2: 2-Dehydro-3-deoxy-D-arabino-heptonate 7-phosphate <=> 3-Dehydroquinate. 2-Dehydro-3-deoxy-D-arabino-heptonate 7-phosphate <=> 3-Dehydroquinate + Orthophosphate (R03083, EC 4.2.3.4). Catalysed by 3-dehydroquinate synthase: aroB (MM35RIKEN_14080).
Step 3: 3-Dehydroquinate <=> 3-Dehydroshikimate. 3-Dehydroquinate <=> 3-Dehydroshikimate + H2O (R03084, EC 4.2.1.10). Catalysed by 3-dehydroquinate dehydratase II: aroQ (MM35RIKEN_14130).
Step 4: 3-Dehydroshikimate <=> Shikimate. Reaction R02413. No gene is listed for this step.
Step 5: Shikimate <=> Shikimate 3-phosphate. Reaction R02412. No gene is listed for this step.
Step 6: Shikimate 3-phosphate <=> 5-O-(1-Carboxyvinyl)-3-phosphoshikimate. Phosphoenolpyruvate + Shikimate 3-phosphate <=> Orthophosphate + 5-O-(1-Carboxyvinyl)-3-phosphoshikimate (R03460, EC 2.5.1.19). Catalysed by 3-phosphoshikimate 1-carboxyvinyltransferase: aroA (MM35RIKEN_14090).
Step 7: 5-O-(1-Carboxyvinyl)-3-phosphoshikimate <=> Chorismate. 5-O-(1-Carboxyvinyl)-3-phosphoshikimate <=> Chorismate + Orthophosphate (R01714, EC 4.2.3.5). Catalysed by chorismate synthase: aroC (MM35RIKEN_14100).

## Citrate cycle, first carbon oxidation, oxaloacetate => 2-oxoglutarate (module M00010, partly present)
Step 1: Oxaloacetate + Acetyl-CoA <=> Citrate. Citrate + CoA <=> Acetyl-CoA + H2O + Oxaloacetate (R00351, EC 2.3.3.5). Catalysed by 2-methylcitrate synthase: MM35RIKEN_07460.
Step 2: Citrate <=> Isocitrate. Reaction R01325 then R01900 or R01324. No gene is listed for this step.
Step 3: Isocitrate <=> 2-Oxoglutarate. Isocitrate + NADP+ <=> Oxalosuccinate + NADPH + H+ (R01899, EC 1.1.1.42). Catalysed by isocitrate dehydrogenase: MM35RIKEN_11970. Then: Oxalosuccinate <=> 2-Oxoglutarate + CO2 (R00268, EC 1.1.1.42). Catalysed by isocitrate dehydrogenase: MM35RIKEN_11970. Alternatively: Isocitrate + NADP+ <=> 2-Oxoglutarate + CO2 + NADPH + H+ (R00267, EC 1.1.1.42). Catalysed by isocitrate dehydrogenase: MM35RIKEN_11970.

## Semi-phosphorylative Entner-Doudoroff pathway, gluconate => glycerate-3P (module M00308, partly present)
Step 1: D-Gluconic acid <=> 2-Dehydro-3-deoxy-D-gluconate. Reaction R01538. No gene is listed for this step.
Step 2: 2-Dehydro-3-deoxy-D-gluconate <=> 2-Dehydro-3-deoxy-6-phospho-D-gluconate. ATP + 2-Dehydro-3-deoxy-D-gluconate <=> ADP + 2-Dehydro-3-deoxy-6-phospho-D-gluconate (R01541, EC 2.7.1.45). Catalysed by 2-dehydro-3-deoxygluconokinase: MM35RIKEN_12940.
Step 3: 2-Dehydro-3-deoxy-6-phospho-D-gluconate <=> D-Glyceraldehyde 3-phosphate + Pyruvate (R05605, EC 4.1.2.14). Catalysed by 2-dehydro-3-deoxyphosphogluconate aldolase / (4S)-4-hydroxy-2-oxoglutarate aldolase: MM35RIKEN_12950.
Step 4: D-Glyceraldehyde 3-phosphate <=> 3-Phospho-D-glyceroyl phosphate. Reaction R01061 (gapA, MM35RIKEN_21930), as in step 3 of module M00165.
Step 5: 3-Phospho-D-glyceroyl phosphate <=> 3-Phospho-D-glycerate. Reaction R01512 (pgk), as in step 2 of module M00165.

## Adenine ribonucleotide degradation, AMP => Urate (module M00958, partly present)
Step 1: AMP <=> IMP. Reaction R00181. No gene is listed for this step.
Step 2: IMP <=> Inosine. IMP + H2O <=> Inosine + Orthophosphate (R01126, EC 3.1.3.5). Catalysed by 5'-nucleotidase: MM35RIKEN_08900.
Step 3: From the substrate of step 1: AMP <=> Adenosine. AMP + H2O <=> Adenosine + Orthophosphate (R00183, EC 3.1.3.5). Catalysed by 5'-nucleotidase: MM35RIKEN_08900.
Step 4: Adenosine <=> Inosine. Adenosine + H2O <=> Inosine + Ammonia (R01560, EC 3.5.4.4). Catalysed by purine-nucleoside/S-methyl-5'-thioadenosine phosphorylase / adenosine deaminase: MM35RIKEN_21060.
Step 5: Inosine <=> Hypoxanthine. Inosine + Orthophosphate <=> Hypoxanthine + alpha-D-Ribose 1-phosphate (R01863, EC 2.4.2.1). Catalysed by purine-nucleoside phosphorylase: pupG (MM35RIKEN_01830); purine-nucleoside phosphorylase: deoD (MM35RIKEN_04600); purine-nucleoside/S-methyl-5'-thioadenosine phosphorylase / adenosine deaminase: MM35RIKEN_21060.
Step 6: Hypoxanthine <=> Xanthine. Reaction R01768 or R01769. No gene is listed for this step.
Step 7: Xanthine <=> Urate. Reaction R02103 or R02107. No gene is listed for this step.

## UDP-ManNAc3NAcA biosynthesis, UDP-GlcNAc => UDP-ManNAc3NAcA (module M01035, partly present)
Step 1: UDP-N-acetyl-alpha-D-glucosamine <=> UDP-N-acetyl-2-amino-2-deoxy-D-glucuronate. UDP-N-acetyl-alpha-D-glucosamine + 2 NAD+ + H2O <=> UDP-N-acetyl-2-amino-2-deoxy-D-glucuronate + 2 NADH + 2 H+ (R00421, EC 1.1.1.136). Catalysed by UDP-N-acetyl-D-glucosamine/UDP-N-acetyl-D-galactosamine dehydrogenase: wbtE (MM35RIKEN_12300).
Step 2: UDP-N-acetyl-2-amino-2-deoxy-D-glucuronate <=> UDP-2-acetamido-2-deoxy-alpha-D-ribo-hex-3-uluronate. UDP-N-acetyl-2-amino-2-deoxy-D-glucuronate + NAD+ <=> UDP-2-acetamido-2-deoxy-alpha-D-ribo-hex-3-uluronate + NADH + H+ (R10140, EC 1.1.1.335). Catalysed by UDP-N-acetyl-2-amino-2-deoxyglucuronate dehydrogenase: MM35RIKEN_12280.
Step 3: UDP-2-acetamido-2-deoxy-alpha-D-ribo-hex-3-uluronate <=> UDP-2-acetamido-3-amino-2,3-dideoxy-alpha-D-glucuronate. UDP-2-acetamido-2-deoxy-alpha-D-ribo-hex-3-uluronate + L-Glutamate <=> UDP-2-acetamido-3-amino-2,3-dideoxy-alpha-D-glucuronate + 2-Oxoglutarate (R10141, EC 2.6.1.98). Catalysed by UDP-2-acetamido-2-deoxy-ribo-hexuluronate aminotransferase: MM35RIKEN_12320.
Step 4: UDP-2-acetamido-3-amino-2,3-dideoxy-alpha-D-glucuronate <=> UDP-2,3-diacetamido-2,3-dideoxy-alpha-D-glucuronate. Acetyl-CoA + UDP-2-acetamido-3-amino-2,3-dideoxy-alpha-D-glucuronate <=> CoA + UDP-2,3-diacetamido-2,3-dideoxy-alpha-D-glucuronate (R10100, EC 2.3.1.201). Catalysed by UDP-2-acetamido-3-amino-2,3-dideoxy-glucuronate N-acetyltransferase: MM35RIKEN_12310.
Step 5: UDP-2,3-diacetamido-2,3-dideoxy-alpha-D-glucuronate <=> UDP-2,3-diacetamido-2,3-dideoxy-alpha-D-mannuronate. Reaction R09600. No gene is listed for this step.

## C10-C20 isoprenoid biosynthesis, bacteria (module M00364, partly present)
Step 1: Dimethylallyl diphosphate + Isopentenyl diphosphate <=> Geranyl diphosphate. Dimethylallyl diphosphate + Isopentenyl diphosphate <=> Diphosphate + Geranyl diphosphate (R01658, EC 2.5.1.1). Catalysed by geranylgeranyl diphosphate synthase, type II: MM35RIKEN_06030.
Step 2: Geranyl diphosphate + Isopentenyl diphosphate <=> trans,trans-Farnesyl diphosphate. Geranyl diphosphate + Isopentenyl diphosphate <=> Diphosphate + trans,trans-Farnesyl diphosphate (R02003, EC 2.5.1.10). Catalysed by geranylgeranyl diphosphate synthase, type II: MM35RIKEN_06030.
Step 3: trans,trans-Farnesyl diphosphate + Isopentenyl diphosphate <=> Geranylgeranyl diphosphate. trans,trans-Farnesyl diphosphate + Isopentenyl diphosphate <=> Diphosphate + Geranylgeranyl diphosphate (R02061, EC 2.5.1.29). Catalysed by geranylgeranyl diphosphate synthase, type II: MM35RIKEN_06030.

## Adenine ribonucleotide biosynthesis, IMP => ADP,ATP (module M00049, partly present)
Step 1: IMP <=> N6-(1,2-Dicarboxyethyl)-AMP. GTP + IMP + L-Aspartate <=> GDP + Orthophosphate + N6-(1,2-Dicarboxyethyl)-AMP (R01135, EC 6.3.4.4). Catalysed by adenylosuccinate synthase: purA (MM35RIKEN_23210).
Step 2: N6-(1,2-Dicarboxyethyl)-AMP <=> AMP. N6-(1,2-Dicarboxyethyl)-AMP <=> Fumarate + AMP (R01083, EC 4.3.2.2). Catalysed by adenylosuccinate lyase: MM35RIKEN_23220.
Step 3: AMP <=> ADP. ATP + AMP <=> 2 ADP (R00127, EC 2.7.4.3). Catalysed by adenylate kinase: MM35RIKEN_19210.
Step 4: ADP <=> ATP. Reaction R00331. No gene is listed for this step.

## Guanine ribonucleotide biosynthesis, IMP => GDP,GTP (module M00050, partly present)
Step 1: IMP <=> Xanthosine 5'-phosphate. Reaction R01130. No gene is listed for this step.
Step 2: Xanthosine 5'-phosphate <=> GMP. ATP + Xanthosine 5'-phosphate + Ammonia <=> AMP + Diphosphate + GMP (R01230, EC 6.3.5.2). Catalysed by GMP synthase (glutamine-hydrolysing): guaA (MM35RIKEN_07740). Alternatively: ATP + Xanthosine 5'-phosphate + L-Glutamine + H2O <=> AMP + Diphosphate + GMP + L-Glutamate (R01231, EC 6.3.5.2). Catalysed by GMP synthase (glutamine-hydrolysing): guaA.
Step 3: GMP <=> GDP. ATP + GMP <=> ADP + GDP (R00332, EC 2.7.4.8). Catalysed by guanylate kinase: MM35RIKEN_05380.
Step 4: GDP <=> GTP. Reaction R00330. No gene is listed for this step.

## Pyrimidine ribonucleotide biosynthesis, UMP => UDP/UTP,CDP/CTP (module M00052, partly present)
Step 1: UMP <=> UDP. ATP + UMP <=> ADP + UDP (R00158, EC 2.7.4.22). Catalysed by uridylate kinase: pyrH (MM35RIKEN_02020).
Step 2: UDP <=> UTP. Reaction R00156. No gene is listed for this step.
Step 3: UTP <=> CTP. ATP + UTP + Ammonia <=> ADP + Orthophosphate + CTP (R00571, EC 6.3.4.2). Catalysed by CTP synthase: pyrG (MM35RIKEN_11780). Alternatively: ATP + UTP + L-Glutamine + H2O <=> ADP + Orthophosphate + CTP + L-Glutamate (R00573, EC 6.3.4.2). Catalysed by CTP synthase: pyrG.
Step 4: CTP <=> CDP. Reaction R00570. No gene is listed for this step.

## Glycine cleavage system (module M00621, partly present)
Step 1: Glycine + Lipoylprotein <=> [Protein]-S8-aminomethyldihydrolipoyllysine + CO2 (R03425, EC 1.4.4.2). Catalysed by glycine cleavage system P protein (glycine dehydrogenase) subunit 1: gcvP1 (MM35RIKEN_17970); glycine cleavage system P protein (glycine dehydrogenase) subunit 2: gcvPB (MM35RIKEN_17980).
Step 2: [Protein]-S8-aminomethyldihydrolipoyllysine + Tetrahydrofolate <=> Dihydrolipoylprotein + 5,10-Methylenetetrahydrofolate + Ammonia. Reaction R04125. No gene is listed for this step.
Step 3: Dihydrolipoylprotein <=> Lipoylprotein. Dihydrolipoylprotein + NAD+ <=> Lipoylprotein + NADH + H+ (R03815, EC 1.8.1.4). Catalysed by dihydrolipoyl dehydrogenase: acoL, lpdA.
Step 4: From the substrate of step 2: Glycine + Tetrahydrofolate <=> Ammonia + 5,10-Methylenetetrahydrofolate. Glycine + Tetrahydrofolate + NAD+ <=> 5,10-Methylenetetrahydrofolate + Ammonia + CO2 + NADH + H+ (R01221, EC 1.4.1.27). Catalysed by glycine cleavage system P protein (glycine dehydrogenase) subunit 1: gcvP1; glycine cleavage system P protein (glycine dehydrogenase) subunit 2: gcvPB; dihydrolipoyl dehydrogenase: acoL, lpdA; glycine cleavage system H protein: MM35RIKEN_17960.

## Cysteine biosynthesis, methionine => cysteine (module M00609, partly present)
Step 1: L-Methionine <=> S-Adenosyl-L-methionine. Orthophosphate + Diphosphate + S-Adenosyl-L-methionine <=> ATP + L-Methionine + H2O (R00177, EC 2.5.1.6). Catalysed by S-adenosylmethionine synthetase: metK (MM35RIKEN_11290).
Step 2: S-Adenosyl-L-methionine <=> S-Adenosyl-L-homocysteine. Reaction R10404. No gene is listed for this step.
Step 3: S-Adenosyl-L-homocysteine <=> S-Ribosyl-L-homocysteine. S-Adenosyl-L-homocysteine + H2O <=> S-Ribosyl-L-homocysteine + Adenine (R00194, EC 3.2.2.9). Catalysed by adenosylhomocysteine nucleosidase: mtnN (MM35RIKEN_21440).
Step 4: S-Ribosyl-L-homocysteine <=> L-Homocysteine. S-Ribosyl-L-homocysteine <=> (S)-4,5-Dihydroxypentane-2,3-dione + L-Homocysteine (R01291, EC 4.4.1.21). Catalysed by S-ribosylhomocysteine lyase: luxS (MM35RIKEN_21450).
Step 5: L-Homocysteine <=> L-Cystathionine. Reaction R10305. No gene is listed for this step.
Step 6: L-Cystathionine <=> L-Cysteine. Reaction R01001. No gene is listed for this step.

## Pyrimidine deoxyribonucleotide biosynthesis, UDP => dTTP (module M00938, partly present)
Step 1: UDP <=> dUDP. Reaction R02018. No gene is listed for this step.
Step 2: dUDP <=> dUTP. Reaction R02331. No gene is listed for this step.
Step 3: dUTP <=> dUMP. dUTP + H2O <=> dUMP + Diphosphate (R02100, EC 3.6.1.23). Catalysed by dUTP diphosphatase: dut (MM35RIKEN_17600).
Step 4: dUMP <=> dTMP. dUMP + 5,10-Methylenetetrahydrofolate <=> Dihydrofolate + dTMP (R02101, EC 2.1.1.45). Catalysed by thymidylate synthase: thyA1 (MM35RIKEN_21030).
Step 5: dTMP <=> dTDP. ATP + dTMP <=> ADP + dTDP (R02094, EC 2.7.4.9). Catalysed by dTMP kinase: MM35RIKEN_07220.
Step 6: dTDP <=> dTTP. Reaction R02093. No gene is listed for this step.

## Serine biosynthesis, glycerate-3P => serine (module M00020, partly present)
Step 1: 3-Phospho-D-glycerate <=> 3-Phosphonooxypyruvate. 3-Phospho-D-glycerate + NAD+ <=> 3-Phosphonooxypyruvate + NADH + H+ (R01513, EC 1.1.1.95). Catalysed by D-3-phosphoglycerate dehydrogenase / 2-oxoglutarate reductase: serA (MM35RIKEN_10710).
Step 2: 3-Phosphonooxypyruvate <=> O-Phospho-L-serine. O-Phospho-L-serine + 2-Oxoglutarate <=> 3-Phosphonooxypyruvate + L-Glutamate (R04173, EC 2.6.1.52). Catalysed by phosphoserine aminotransferase: MM35RIKEN_10700.
Step 3: O-Phospho-L-serine <=> L-Serine. Reaction R00582. No gene is listed for this step.

## Glycogen degradation, glycogen => glucose-6P (module M00855, partly present)
Step 1: Starch <=> D-Glucose 1-phosphate. Starch + Orthophosphate <=> Amylose + D-Glucose 1-phosphate (R02111, EC 2.4.1.1). Catalysed by glycogen phosphorylase: glgP (MM35RIKEN_10970); 4-alpha-glucanotransferase: MM35RIKEN_04260.
Step 2: D-Glucose 1-phosphate <=> D-Glucose 6-phosphate (R08639, EC 5.4.2.2). Catalysed by phosphoglucomutase: pgm2 (MM35RIKEN_00420).

## Lipoic acid biosynthesis, plants and bacteria, octanoyl-ACP => dihydrolipoyl-E2/H (module M00881, partly present)
Step 1: Octanoyl-[acp] <=> [Lipoyl-carrier protein E2]-N6-octanoyl-L-lysine. Reaction R12427. No gene is listed for this step.
Step 2: [Lipoyl-carrier protein E2]-N6-octanoyl-L-lysine <=> Enzyme N6-(dihydrolipoyl)lysine. [Lipoyl-carrier protein E2]-N6-octanoyl-L-lysine + [Fe-S] cluster scaffold protein carrying a [4Fe-4S]2+ cluster + 2 S-Adenosyl-L-methionine + 2 Reduced [2Fe-2S] ferredoxin + 8 H+ <=> Enzyme N6-(dihydrolipoyl)lysine + [Fe-S] cluster scaffold protein + 2 Hydrogen sulfide + 4 Fe2+ + 2 L-Methionine + 2 5'-Deoxyadenosine + 2 Oxidized [2Fe-2S] ferredoxin (R12423, EC 2.8.1.8). Catalysed by lipoyl synthase: lipA (MM35RIKEN_23090).
Step 3: From the substrate of step 1: Octanoyl-[acp] <=> [Glycine cleavage system H]-N6-octanoyl-L-lysine. Reaction R12428. No gene is listed for this step.
Step 4: [Glycine cleavage system H]-N6-octanoyl-L-lysine <=> Dihydrolipoylprotein. [Glycine cleavage system H]-N6-octanoyl-L-lysine + [Fe-S] cluster scaffold protein carrying a [4Fe-4S]2+ cluster + 2 S-Adenosyl-L-methionine + 2 Reduced [2Fe-2S] ferredoxin + 8 H+ <=> Dihydrolipoylprotein + [Fe-S] cluster scaffold protein + 2 Hydrogen sulfide + 4 Fe2+ + 2 L-Methionine + 2 5'-Deoxyadenosine + 2 Oxidized [2Fe-2S] ferredoxin (R12424, EC 2.8.1.8). Catalysed by lipoyl synthase: lipA.
